bin_5_unicycler (gzampieri/coco_paper): Aromatic Compound degradation
Organism: an organism or community that the file does not name
3 reactions and 1 gene.
The model file names no subsystems; reactions are grouped by the subsystem or pathway that their identifiers have in BiGG, VMH, KEGG or MetaCyc, so a group may be only a fragment of its pathway.

1. P-cresol methylhydroxylase (membrane bound, enzyme)
   H2O + P-Cresol + 2 Periplasmic cytochromes c type oxidized -> 2 H+ + 4-Hydroxy-benzyl alcohol + 2 Periplasmic cytochromes c type - reduced  (periplasm)

2. Succinyl:benzoate CoA transferase
   4 H+ + Succinyl-CoA + Benzoate <-> Succinate + Benzoyl-CoA  (cytosol)
   Genes: bin_5_unicycler__1_1023

3. Succinyl:4-hydroxybenzoate CoA transferase
   4-Hydroxybenzoate + Succinyl-CoA <-> Succinate + 4 hydroxybenoyl CoA  (cytosol)
   Genes: bin_5_unicycler__1_1023